A KEGG organism pathway
Organism: Aeromonas salmonicida O23A (Prokaryotes > Bacteria > other Gammaproteobacteria > Aeromonas)
Projected from a reference pathway through KEGG orthologs, so not all of it need apply to this organism.

## Reactions
  Succinate + Quinone => Fumarate + Hydroquinone. Quinone + Succinate <=> Hydroquinone + Fumarate (R02164, EC 1.3.5.1). Catalysed by succinate dehydrogenase flavoprotein subunit: O23A_p1644; succinate dehydrogenase iron-sulfur subunit: O23A_p1643; succinate dehydrogenase cytochrome b subunit: O23A_p1646; succinate dehydrogenase membrane anchor subunit: O23A_p1645; succinate dehydrogenase flavoprotein subunit: O23A_p0276; succinate dehydrogenase iron-sulfur subunit: O23A_p0275; succinate dehydrogenase subunit C: O23A_p0274; succinate dehydrogenase subunit D: O23A_p0273.
  Ubiquinone + NADH + H+ => Ubiquinol + NAD+. Ubiquinone + NADH + H+ + 4 H+ <=> Ubiquinol + NAD+ + 4 H+ (R11945, EC 7.1.1.2). Catalysed by NADH-quinone oxidoreductase subunit A: O23A_p1024; NADH-quinone oxidoreductase subunit B: O23A_p1023; NADH-quinone oxidoreductase subunit E: O23A_p1021; NADH-quinone oxidoreductase subunit F: O23A_p1020; NADH-quinone oxidoreductase subunit G: O23A_p1019; NADH-quinone oxidoreductase subunit H: O23A_p1018; NADH-quinone oxidoreductase subunit I: O23A_p1017; NADH-quinone oxidoreductase subunit J: O23A_p1016; NADH-quinone oxidoreductase subunit K: O23A_p1015; NADH-quinone oxidoreductase subunit L: O23A_p1014; NADH-quinone oxidoreductase subunit M: O23A_p1013; NADH-quinone oxidoreductase subunit N: O23A_p1012; NADH-quinone oxidoreductase subunit C/D: O23A_p1022.

## Other genes on the map
  O23A_p1784: NADH dehydrogenase [K03885; EC 1.6.5.9]
  O23A_p3254: Ubiquinol-cytochrome C reductase [K00411; EC 7.1.1.8]
  O23A_p3253: Ubiquinol-cytochrome C reductase B subunit [K00412]
  O23A_p3252: Ubiquinol-cytochrome C reductase C1 subunit [K00413]
  O23A_p2226: Heme O synthase [K02257; EC 2.5.1.141]
  O23A_p2227: Cytochrome O ubiquinol oxidase subunit IV [K02300]
  O23A_p1380: Cytochrome c oxidase cbb3-like subunit CcoN [K00404; EC 7.1.1.9]
  O23A_p1379: Cytochrome c oxidase cbb3-like subunit CcoO [K00405]
  O23A_p1378: Cytochrome c oxidase cbb3-like subunit CcoQ [K00407]
  O23A_p1377: Cytochrome c oxidase cbb3-like subunit CcoP [K00406]
  O23A_p2228: Cytochrome O ubiquinol oxidase subunit III [K02299]
  O23A_p2229: Cytochrome O ubiquinol oxidase subunit-1 [K02298; EC 7.1.1.3]
  O23A_p2230: Cytochrome O ubiquinol oxidase subunit-2 [K02297; EC 7.1.1.3]
  O23A_p1931: Cytochrome d ubiquinol oxidase subunit-1 [K00425; EC 7.1.1.7]
  O23A_p2856: Cytochrome d ubiquinol oxidase subunit I [K00425; EC 7.1.1.7]
  O23A_p1930: Cytochrome d ubiquinol oxidase subunit-2 [K00426; EC 7.1.1.7]
  O23A_p2855: Cytochrome d ubiquinol oxidase subunit II [K00426; EC 7.1.1.7]
  O23A_p1929: Cyd operon protein YbgT [K00424; EC 7.1.1.7]
  O23A_p2854: Cyd operon protein YbgT [K00424; EC 7.1.1.7]
  O23A_p3669: ATP synthase alpha chain [K02111; EC 7.1.2.2, 7.2.2.1]
  O23A_p3671: ATP synthase beta chain [K02112; EC 7.1.2.2, 7.2.2.1]
  O23A_p3670: ATP synthase gamma chain [K02115]
  O23A_p3668: ATP synthase delta chain [K02113]
  O23A_p3672: ATP synthase epsilon chain [K02114]
  O23A_p3665: ATP synthase F0 sector subunit a [K02108]
  O23A_p3667: ATP synthase F0 sector subunit b [K02109]
  O23A_p3666: ATP synthase F0 sector subunit c [K02110]
  O23A_p2830: Inorganic pyrophosphatase [K01507; EC 3.6.1.1]
  O23A_p2272: Manganese-dependent inorganic pyrophosphatase [K15986; EC 3.6.1.1]
  O23A_p0716: Polyphosphate kinase [K00937; EC 2.7.4.1]
  O23A_p1894: hypothetical protein [K22468; EC 2.7.4.34]

This pathway is Oxidative phosphorylation - Aeromonas salmonicida O23A.
KEGG pathway aeo00190
Class: Metabolism > Energy metabolism

## Modules complete in this genome
  Fumarate reductase, prokaryotes (M00150)
  Cytochrome c oxidase, cbb3-type (M00156)
  Cytochrome bd ubiquinol oxidase (M00153)
  NADH:quinone oxidoreductase, prokaryotes (M00144)
  Succinate dehydrogenase, prokaryotes (M00149)
  Cytochrome bc1 complex respiratory unit (M00151)
  Cytochrome o ubiquinol oxidase (M00417)
  F-type ATPase, prokaryotes and chloroplasts (M00157)
